Pyruvate metabolism in Escherichia coli O104 H4 str H112180283
Subsystem of AGORA2 Escherichia coli O104 H4 str H112180283, a genome-scale metabolic model of Escherichia coli O104 H4 str H112180283, version 2.01. It holds 24 reactions and 50 genes.

reaction | equation | compartment | EC | gene rule | PMID
acetaldehyde dehydrogenase (acetylating) | Acetaldehyde + CoA + NAD+ <-> Acetyl-CoA + H+ + NADH | cytosol | 1.2.1.10 | Escherichia_coli_O104_H4_str_H112180283__.RAST.CDS.2280 or Escherichia_coli_O104_H4_str_H112180283__.RAST.CDS.3944 | -
Acetyl-CoA:carbon-dioxide ligase (ADP-forming) | Acetyl-CoA + Carboxybiotin-carboxyl-carrier protein -> Holocarboxylase (biotin covalent bound to Lys residue of apoC) + Malonyl-CoA | cytosol | 6.4.1.2 | Escherichia_coli_O104_H4_str_H112180283__.RAST.CDS.2489 and (Escherichia_coli_O104_H4_str_H112180283__.RAST.CDS.5446 or Escherichia_coli_O104_H4_str_H112180283__.RAST.CDS.5447) | -
Pyruvate-flavodoxin oxidoreductase (EC 1.2.7.-) | Acetyl-CoA + CO2 + Reduced ferredoxin <-> CoA + Oxidized ferredoxin + H+ + Pyruvate | cytosol | 1.2.7.1 | Escherichia_coli_O104_H4_str_H112180283__.RAST.CDS.3777 | -
D-Lactate Dehydrogenase | D-lactate + NAD+ <-> H+ + NADH + Pyruvate | cytosol | 1.1.1.28 | Escherichia_coli_O104_H4_str_H112180283__.RAST.CDS.3781 or Escherichia_coli_O104_H4_str_H112180283__.RAST.CDS.2648 | -
pyruvate formate lyase | CoA + Pyruvate -> Acetyl-CoA + Formate | cytosol | 2.3.1.54 | (Escherichia_coli_O104_H4_str_H112180283__.RAST.CDS.4546 or Escherichia_coli_O104_H4_str_H112180283__.RAST.CDS.402 or Escherichia_coli_O104_H4_str_H112180283__.RAST.CDS.4619 or Escherichia_coli_O104_H4_str_H112180283__.RAST.CDS.1404 or Escherichia_coli_O104_H4_str_H112180283__.RAST.CDS.1405 or Escherichia_coli_O104_H4_str_H112180283__.RAST.CDS.1442 or Escherichia_coli_O104_H4_str_H112180283__.RAST.CDS.4524) or (Escherichia_coli_O104_H4_str_H112180283__.RAST.CDS.4620 or Escherichia_coli_O104_H4_str_H112180283__.RAST.CDS.4545 or Escherichia_coli_O104_H4_str_H112180283__.RAST.CDS.403) | -
phosphotransacetylase | Acetyl-CoA + phosphate <-> Acetyl phosphate + CoA | cytosol | 2.3.1.8 | Escherichia_coli_O104_H4_str_H112180283__.RAST.CDS.2468 | -
acetate kinase | Acetate + ATP <-> Acetyl phosphate + ADP | cytosol | 2.7.2.1 | Escherichia_coli_O104_H4_str_H112180283__.RAST.CDS.1406 or Escherichia_coli_O104_H4_str_H112180283__.RAST.CDS.2467 | -
acylphosphatase (2) | Acetyl phosphate + H2O -> Acetate + H+ + phosphate | cytosol | 3.6.1.7 | Escherichia_coli_O104_H4_str_H112180283__.RAST.CDS.4460 | -
Formate-hydrogen lyase | Formate + H+ -> CO2 + Hydrogen | cytosol | 1.2.1.2, 1.12.1.2 | - | -
pyruvate oxidase | H2O + Pyruvate + Ubiquinone-8 -> Acetate + CO2 + Ubiquinol-8 | cytosol | 1.2.2.2 | Escherichia_coli_O104_H4_str_H112180283__.RAST.CDS.4569 | -
2-Oxogluterate synthase | CO2 + NADH + Succinyl-CoA -> 2-Oxoglutarate + CoA + NAD+ | cytosol | 1.2.4.2, 1.8.1.4, 2.3.1.61 | (Escherichia_coli_O104_H4_str_H112180283__.RAST.CDS.4833 or Escherichia_coli_O104_H4_str_H112180283__.RAST.CDS.4832) or Escherichia_coli_O104_H4_str_H112180283__.RAST.CDS.4834 | -
alcohol dehydrogenase (glycerol) | D-Glyceraldehyde + H+ + NADH <-> Glycerol + NAD+ | cytosol | 1.1.1.1 | Escherichia_coli_O104_H4_str_H112180283__.RAST.CDS.3716 or Escherichia_coli_O104_H4_str_H112180283__.RAST.CDS.5816 or Escherichia_coli_O104_H4_str_H112180283__.RAST.CDS.5817 or Escherichia_coli_O104_H4_str_H112180283__.RAST.CDS.3944 or Escherichia_coli_O104_H4_str_H112180283__.RAST.CDS.931 or Escherichia_coli_O104_H4_str_H112180283__.RAST.CDS.492 or Escherichia_coli_O104_H4_str_H112180283__.RAST.CDS.930 or Escherichia_coli_O104_H4_str_H112180283__.RAST.CDS.5775 or Escherichia_coli_O104_H4_str_H112180283__.RAST.CDS.5243 or Escherichia_coli_O104_H4_str_H112180283__.RAST.CDS.3717 or Escherichia_coli_O104_H4_str_H112180283__.RAST.CDS.5242 or Escherichia_coli_O104_H4_str_H112180283__.RAST.CDS.5244 | -
Lactaldehyde Dehydrogenase | H2O + (S)-lactaldehyde + NAD+ -> 2 H+ + L-lactate + NADH | cytosol | 1.2.1.22 | Escherichia_coli_O104_H4_str_H112180283__.RAST.CDS.929 or (Escherichia_coli_O104_H4_str_H112180283__.RAST.CDS.3643 or Escherichia_coli_O104_H4_str_H112180283__.RAST.CDS.3642 or Escherichia_coli_O104_H4_str_H112180283__.RAST.CDS.3736) | -
L-Lactate dehydrogenase, irreversible | 2 Ferricytochrome c + L-lactate -> 2 Ferrocytochrome C + 2 H+ + Pyruvate | cytosol | - | Escherichia_coli_O104_H4_str_H112180283__.RAST.CDS.798 | -
L-Lactate dehydrogenase (ubiquinone) | L-lactate + Ubiquinone-8 -> Pyruvate + Ubiquinol-8 | cytosol | 1.1.2.3 | Escherichia_coli_O104_H4_str_H112180283__.RAST.CDS.798 | -
L-Lactate dehydrogenase (menaquinone) | L-lactate + Menaquinone 8 -> Menaquinol 8 + Pyruvate | cytosol | 1.1.2.3 | Escherichia_coli_O104_H4_str_H112180283__.RAST.CDS.798 | -
Malic Enzyme (NADP) | L-malate + NADP+ -> CO2 + NADPH + Pyruvate | cytosol | 1.1.1.40 | Escherichia_coli_O104_H4_str_H112180283__.RAST.CDS.2288 | -
phosphoenolpyruvate carboxylase, reversible | H+ + Oxaloacetate + phosphate <-> CO2 + H2O + Phosphoenolpyruvate | cytosol | 4.1.1.31 | Escherichia_coli_O104_H4_str_H112180283__.RAST.CDS.407 | -
Dihydroxyacetone phosphotransferase | glycerone + Phosphoenolpyruvate -> Dihydroxyacetone phosphate + Pyruvate | cytosol | 2.7.1.121 | Escherichia_coli_O104_H4_str_H112180283__.RAST.CDS.4037 or Escherichia_coli_O104_H4_str_H112180283__.RAST.CDS.4037 or Escherichia_coli_O104_H4_str_H112180283__.RAST.CDS.4037 or Escherichia_coli_O104_H4_str_H112180283__.RAST.CDS.4038 or Escherichia_coli_O104_H4_str_H112180283__.RAST.CDS.4037 or Escherichia_coli_O104_H4_str_H112180283__.RAST.CDS.4023 | -
Methylglyoxal Synthase | Dihydroxyacetone phosphate -> methylglyoxal + phosphate | cytosol | 4.2.3.3 | Escherichia_coli_O104_H4_str_H112180283__.RAST.CDS.4454 | -
Lactoylglutathione Lyase | Reduced glutathione + methylglyoxal -> (R)-S-lactoylglutathionate(1-) | cytosol | 4.4.1.5 | Escherichia_coli_O104_H4_str_H112180283__.RAST.CDS.3381 | -
Hydroxyacylglutathione Hydrolase | H2O + (R)-S-lactoylglutathionate(1-) -> Reduced glutathione + H+ + D-lactate | cytosol | 3.1.2.6 | Escherichia_coli_O104_H4_str_H112180283__.RAST.CDS.5386 | -
D-Lactate dehydrogenase irreversible | 2 Ferricytochrome c + D-lactate -> 2 Ferrocytochrome C + 2 H+ + Pyruvate | cytosol | 1.1.2.4, 1.1.2.5 | Escherichia_coli_O104_H4_str_H112180283__.RAST.CDS.3781 or Escherichia_coli_O104_H4_str_H112180283__.RAST.CDS.2648 | -
D-lactate dehydrogenase | D-lactate + Ubiquinone-8 -> Pyruvate + Ubiquinol-8 | cytosol | 1.1.2.4 | Escherichia_coli_O104_H4_str_H112180283__.RAST.CDS.2648 or Escherichia_coli_O104_H4_str_H112180283__.RAST.CDS.3781 | -